pputida_growth_product_cost (HamedRst/GEM-engine): Reactions with no subsystem (part 4 of 6)
Organism: Pseudomonas putida KT2440
939 reactions and 413 genes.

473. Ferric dicitrate reductase frxr 22
   Ferredoxin oxided form 2Fe 2S + Fe III dicitrate => 2 citrate(3-) + Ferredoxin oxided form 2Fe 2S + iron(2+)  (cytosol)
   Genes: fdx [PP_0847] and fpr-II [PP_4646]

474. Ferric dicitrate reductase fmn
   2 Fe III dicitrate + FMNH2(2-) => 4 citrate(3-) + 2 iron(2+) + FMN + 2 hydron  (cytosol)
   Genes: fpr-I [PP_1638] or fpr-II [PP_4646]

475. molybdenum cofactor synthase
   2 hydron + molybdate + Adenylated molybdopterin => adenosine 5'-monophosphate(2-) + copper(2+) + H2O + Molybdenum cofactor  (cytosol)
   Genes: moeA [PP_2123]

476. bis molybdenum cofactor synthase
   Molybdenum cofactor + Adenylated molybdopterin => adenosine 5'-monophosphate(2-) + Bis molybdenum cofactor + copper(2+)  (cytosol)
   Genes: moeA [PP_2123]

477. molybdopterin guanine dinucleotide synthase
   GTP(4-) + hydron + Molybdenum cofactor => Molybdopterin guanine dinucleotide + diphosphate(3-)  (cytosol)
   Genes: mobA [PP_3457]

478. molybdopterin adenylyltransferase
   ATP(4-) + hydron + Molybdopterin => Adenylated molybdopterin + diphosphate(3-)  (cytosol)
   Genes: moaB-I [PP_2122] or moaB-II [PP_4600]

479. tungsten bispterin cofactor synthase
   Adenylated molybdopterin + Tungsten binding cofactor => adenosine 5'-monophosphate(2-) + Tungsten bispterin cofactor + copper(2+)  (cytosol)
   Genes: moeA [PP_2123]

480. tungsten pterin cofactor synthase
   2 hydron + Adenylated molybdopterin + tungstate => adenosine 5'-monophosphate(2-) + copper(2+) + H2O + Tungsten binding cofactor  (cytosol)
   Genes: moeA [PP_2123]

481. 5 10 methylenetetrahydrofolate reductase NADH, EC 1.5.1.20
   2 hydron + (6R)-5,10-methylenetetrahydrofolate(2-) + NADH(2-) => 5 Methyltetrahydrofolate + NAD(1-)  (cytosol)
   Genes: metF [PP_4977]

482. methionine synthase, EC 2.1.1.13
   5 Methyltetrahydrofolate + L-homocysteine zwitterion => hydron + L-methionine + (6S)-5,6,7,8-tetrahydrofolate(2-)  (cytosol)
   Genes: metE [PP_2698] or metH [PP_2375]

483. benzoate 1 2 dioxygenase, EC 1.14.12.10
   hydron + m-toluate + NADH(2-) + dioxygen => 1 2 Dihydroxy 3 methylcyclohexa 3 5 dienecarboxylate + NAD(1-)  (cytosol)
   Genes: pWW0_102 and pWW0_101 and pWW0_100

484. GDP mannose 6 dehydrogenase, EC 1.1.1.132
   GDP-alpha-D-mannose(2-) + H2O + 2 NAD(1-) => GDP D mannuronate + 3 hydron + 2 NADH(2-)  (cytosol)
   Genes: algD [PP_1288]

485. muconate cycloisomerase, EC 5.5.1.1
   Cis cis Muconate + hydron <=> Mucolactone  (cytosol)
   Genes: catB [PP_3715]

486. NADH peroxidase, EC 1.11.1.1
   hydrogen peroxide + hydron + NADH(2-) => 2 H2O + NAD(1-)  (cytosol)
   Genes: ahpC [PP_2439] and ahpF [PP_2440]

487. 3 hydroxyacyl CoA dehydrogenase 3 oxo 11Z octadecenyl CoA, EC 1.1.1.35
   3 hydroxy 11Z octadecenyl CoA + NAD(1-) => 3 oxo 11Z octadecenyl CoA + hydron + NADH(2-)  (cytosol)
   Genes: fadBA [PP_2214] or fadB [PP_2136]

488. acetyl CoA C acyltransferase cis hexadec 9 enoyl CoA, EC 2.3.1.16
   3 oxo 11Z octadecenyl CoA + coenzyme A(4-) => acetyl-CoA(4-) + palmitoleoyl-CoA(4-)  (cytosol)
   Genes: pcaF-II [PP_2137] or PP_2215

489. L_Aminoacid acyltransferase
   acetyl-CoA(4-) + Methionine sulfoximine => N Acetylmethionine sulfoximine + coenzyme A(4-) + hydron  (cytosol)
   Genes: PP_4846

490. Glutaryl CoAdihydrolipoamide S succinyltransferase, EC 2.3.1.61
   S Glutaryldihydrolipoamide + coenzyme A(4-) => (R)-dihydrolipoamide + glutaryl-CoA(5-)  (cytosol)
   Genes: sucA [PP_4189]

491. Isovaleryl CoA synthetase
   3 Methylbutanoic acid + ATP(4-) + coenzyme A(4-) => adenosine 5'-monophosphate(2-) + isovaleryl-CoA(4-) + diphosphate(3-)  (cytosol)
   Genes: PP_4063

492. 3 Methylbutanoyl CoA acceptor 2 3 oxidoreductase, EC 1.3.99.10
   FAD + isovaleryl-CoA(4-) => 3-methylbut-2-enoyl-CoA(4-) + FADH2(2-)  (cytosol)
   Genes: ivd [PP_4064]

493. Fe enterobactin reduction Fe III unloading
   FADH2(2-) + 2 Fe enterobactin => 2 enterobactin + FAD + 2 iron(2+) + 2 hydron  (cytosol)

494. 3 Oxo glutaryl ACP methyl ester reductase, EC 1.1.1.100
   hydron + NADPH(4-) + 3 Oxo glutaryl acyl carrier protein methyl ester => 3 Hydroxyglutaryl acyl carrier protein methyl ester + NADP(3-)  (cytosol)
   Genes: fabG [PP_1914]

495. 3 Oxo glutaryl ACP methyl ester dehydratase, EC 4.2.1.59
   3 Hydroxyglutaryl acyl carrier protein methyl ester => Enoylglutaryl acyl carrier protein methyl ester + H2O  (cytosol)
   Genes: fabZ [PP_1602]

496. R Hydroxyacyl CoANADP oxidoreductase, EC 1.1.1.36
   3 oxo 6Z dodedecenyl CoA + hydron + NADPH(4-) <=> 3 hydroxy 6Z dodedecenyl CoA + NADP(3-)  (cytosol)
   Genes: fabG [PP_1914]

497. R Hydroxyacyl CoANADP oxidoreductase, EC 1.1.1.36
   3 oxo 5Z tetradecenyl CoA + hydron + NADPH(4-) <=> 3 hydroxy 5Z tetradecenyl CoA + NADP(3-)  (cytosol)
   Genes: fabG [PP_1914]

498. R Hydroxyacyl CoANADP oxidoreductase, EC 1.1.1.36
   3 oxo 7Z tetradecenyl CoA + hydron + NADPH(4-) <=> 3 hydroxy cis myristol 7 eoyl CoA + NADP(3-)  (cytosol)
   Genes: fabG [PP_1914]

499. R hydroxy acyl CoA thioesterase C141
   3 hydroxy cis myristol 7 eoyl CoA + H2O => 3 hydroxy cis myristol 7 en + coenzyme A(4-) + hydron  (cytosol)
   Genes: tesB [PP_4762]

500. acetyl-CoA C-acetyltransferase, EC 2.3.1.16
   acetoacetyl-CoA(4-) + coenzyme A(4-) => 2 acetyl-CoA(4-)  (cytosol)
   Genes: pcaF-II [PP_2137] or PP_2215

501. L_Phosphinothricin N_acyltransferase
   acetyl-CoA(4-) + L Phosphinothricin => N Acetylphosphinothricin + coenzyme A(4-) + hydron  (cytosol)
   Genes: PP_1924

502. acetyl CoA C acyltransferase cis tetradec 7 enoyl CoA, EC 2.3.1.16
   3 oxo 9Z hexadecenyl CoA + coenzyme A(4-) => acetyl-CoA(4-) + (9Z)-myristoleoyl-CoA(4-)  (cytosol)
   Genes: pcaF-II [PP_2137] or PP_2215

503. acetyl CoA C acyltransferase cis dodedec 5 enoyl CoA C121d5, EC 2.3.1.16
   3 oxo 7Z tetradecenyl CoA + coenzyme A(4-) => acetyl-CoA(4-) + Cis dodedec 5 enoyl CoA  (cytosol)
   Genes: pcaF-II [PP_2137] or PP_2215

504. acetyl CoA C acyltransferase cis dec 3 enoyl CoA C101d3, EC 2.3.1.16
   3 oxo 5Z dodedecenyl CoA + coenzyme A(4-) => acetyl-CoA(4-) + Cis dec 3 enoyl CoAdecenoyl CoA n C101CoA  (cytosol)
   Genes: PP_2215 or pcaF-II [PP_2137]

505. decenyl coa cis trans isomerization cis dec 3 enoyl CoA, EC 5.3.3.8
   Cis dec 3 enoyl CoAdecenoyl CoA n C101CoA => trans-dec-2-enoyl-CoA(4-)  (cytosol)
   Genes: fadB [PP_2136]

506. acetyl CoA C acyltransferase cis hexadec 7 enoyl CoA, EC 2.3.1.16
   3 oxo 9Z octadecenyl CoA + coenzyme A(4-) => acetyl-CoA(4-) + Cis hexadec 7 enoyl CoA  (cytosol)
   Genes: pcaF-II [PP_2137] or PP_2215

507. acetyl CoA C acyltransferase cis tetradec 5 enoyl CoA, EC 2.3.1.16
   3 oxo 7Z hexadecenyl CoA + coenzyme A(4-) => acetyl-CoA(4-) + Cis tetradec 5 enoyl CoATetradecenoyl CoA n C141d5CoA  (cytosol)
   Genes: pcaF-II [PP_2137] or PP_2215

508. acetyl CoA C acyltransferase cis dodedec 3 enoyl CoA C121d3, EC 2.3.1.16
   3 oxo 5Z tetradecenyl CoA + coenzyme A(4-) => acetyl-CoA(4-) + Cis dodedec 3 enoyl CoAdodedecenoyl CoA n C121d3CoA  (cytosol)
   Genes: pcaF-II [PP_2137] or PP_2215

509. dodecenyl coa cis trans isomerization cis dodec 3 enoyl CoA, EC 5.3.3.8
   Cis dodedec 3 enoyl CoAdodedecenoyl CoA n C121d3CoA => trans-dodec-2-enoyl-CoA(4-)  (cytosol)
   Genes: fadB [PP_2136]

510. acetyl CoA C acyltransferase cis hexadec 4 enoyl CoA, EC 2.3.1.16
   3 oxo 6Z octadecenyl CoA + coenzyme A(4-) => acetyl-CoA(4-) + Cis hexadec 4 enoyl CoA  (cytosol)
   Genes: pcaF-II [PP_2137] or PP_2215

511. acetyl CoA C acyltransferase cis tetradec 2 enoyl CoA, EC 2.3.1.16
   3 oxo 4Z hexadecenyl CoA + coenzyme A(4-) => acetyl-CoA(4-) + Cis tetradec 2 enoyl CoATetradecenoyl CoA n C141 2Z CoA  (cytosol)
   Genes: pcaF-II [PP_2137] or PP_2215

512. cis trans enoyl CoA isomerase cis tetradec 2 enoyl CoA
   Cis tetradec 2 enoyl CoATetradecenoyl CoA n C141 2Z CoA <=> trans-tetradec-2-enoyl-CoA(4-)  (cytosol)

513. acetyl CoA C acyltransferase cis cis hexadec 7 10 dienoyl CoA, EC 2.3.1.16
   3 oxo 9Z 12Z octadec dienyl CoA + coenzyme A(4-) => acetyl-CoA(4-) + Cis cis hexadec 7 10 dienoyl CoA  (cytosol)
   Genes: pcaF-II [PP_2137] or PP_2215

514. acetyl CoA C acyltransferase cis cis tetradec 5 8 dienoyl CoA, EC 2.3.1.16
   3 oxo 7Z 10Z hexadec dienyl CoA + coenzyme A(4-) => acetyl-CoA(4-) + Cis cis tetradec 5 8 dienoyl CoA  (cytosol)
   Genes: pcaF-II [PP_2137] or PP_2215

515. acetyl CoA C acyltransferase cis cis dodedec 3 6 dienoyl CoA, EC 2.3.1.16
   3 oxo 5Z 8Z tetradec dienyl CoA + coenzyme A(4-) => acetyl-CoA(4-) + Cis cis dodedec 3 6 dienoyl CoA  (cytosol)
   Genes: pcaF-II [PP_2137] or PP_2215

516. cis trans isomerization cis trans isomerization 3Z 6Z dodec dienoyl CoA, EC 5.3.3.8
   Cis cis dodedec 3 6 dienoyl CoA => Trans cis dodedec 2 6 dienoyl CoA  (cytosol)
   Genes: fadB [PP_2136]

517. acetyl CoA C acyltransferase 4 cis decenoyl CoA, EC 2.3.1.16
   3 oxo 6Z dodedecenyl CoA + coenzyme A(4-) => acetyl-CoA(4-) + 4 cis decenoyl CoA  (cytosol)
   Genes: pcaF-II [PP_2137] or PP_2215

518. acetyl CoA C acyltransferase 3 oxovaleryl CoA, EC 2.3.1.16
   3 Ocopentanoyl CoA + coenzyme A(4-) => acetyl-CoA(4-) + propionyl-CoA(4-)  (cytosol)
   Genes: pcaF-II [PP_2137] or PP_2215

519. 2 oxoisovalerate dehydrogenase acylating 3 methyl 2 oxopentanoate, EC 1.2.1.25
   (S)-3-methyl-2-oxovalerate + coenzyme A(4-) + NAD(1-) => 2 Methylbutanoyl CoA + CO2 + NADH(2-)  (cytosol)
   Genes: bkdAA [PP_4401] and bkdAB [PP_4402] and bkdB [PP_4403] and lpdV [PP_4404]

520. acyl CoA dehydrogenase 2 Methyl butanoyl CoA, EC 1.3.99.2
   2 Methylbutanoyl CoA + FAD => 2-methylcrotonoyl-CoA(4-) + FADH2(2-)  (cytosol)

521. ferroxamine reductase
   FADH2(2-) + 2 Ferroxamine => FAD + 2 iron(2+) + 2 Ferroxamine minus Fe 3 + 2 hydron  (cytosol)

522. 3 Oxo glutaryl ACP methyl ester synthase
   hydron + Malonyl acyl carrier protein + malonyl-CoA methyl ester(4-) => CO2 + coenzyme A(4-) + 3 Oxo glutaryl acyl carrier protein methyl ester  (cytosol)
   Genes: PP_4379 or PP_4545

523. Long-chain-fatty-acid-CoAligase
   ATP(4-) + coenzyme A(4-) + decanoate => adenosine 5'-monophosphate(2-) + decanoyl-CoA(4-) + diphosphate(3-)  (cytosol)
   Genes: PP_0763 or PP_3553 or pvdL [PP_4243] or fadD-I [PP_4549] or fadD-II [PP_4550]

524. oxoglutarate dehydrogenase dihydrolipoamide S succinyltransferase reversible
   coenzyme A(4-) + S Succinyldihydrolipoamide => (R)-dihydrolipoamide + succinyl-CoA(5-)  (cytosol)
   Genes: sucB [PP_4188]

525. 4_Hydroxypentanoate_CoA ligase
   4 Hydroxypentanoate + ATP(4-) + coenzyme A(4-) => 4 Hydroxypentanoyl CoA + adenosine 5'-monophosphate(2-) + diphosphate(3-)  (cytosol)
   Genes: PP_2795

526. 4_Hydroxypentanoyl_CoA kinase
   4 Hydroxypentanoyl CoA + ATP(4-) => 4 Phosphooxypentanoyl CoA + ADP(3-) + hydron  (cytosol)
   Genes: PP_2791 and PP_2792

527. 4_(Phosphooxy pentanoyl_CoA mutase
   4 Phosphooxypentanoyl CoA => 3 Pentenoyl CoA + phosphate  (cytosol)
   Genes: PP_2793

528. 4_(Phosphooxy pentanoyl_CoA mutase
   3 Pentenoyl CoA <=> 2 Pentenoyl CoA  (cytosol)
   Genes: PP_2793

529. 4_(Phosphooxy pentanoyl_CoA mutase
   2 Pentenoyl CoA + H2O => 3 Hydroxypentoyl CoA  (cytosol)
   Genes: PP_2793

530. 3 hydroxyacyl CoA dehydrogenase 3 oxovaleryl CoA, EC 1.1.1.35
   3 Hydroxypentoyl CoA + NAD(1-) => 3 Ocopentanoyl CoA + hydron + NADH(2-)  (cytosol)
   Genes: fadBA [PP_2214] or fadB [PP_2136]

531. 2 oxo 4 hydroxy 4 carboxy 5 ureidoimidazoline decarboxylase alltn R producing
   5-hydroxy-2-oxo-4-ureido-2,5-dihydro-1H-imidazole-5-carboxylate + hydron => Allantoin + CO2  (cytosol)
   Genes: PP_s0001

532. allantoin racemase, EC 5.1.99.3
   Allantoin <=> 1-(5-hydroxy-2-oxo-2,3-dihydroimidazol-4-yl)urea  (cytosol)
   Genes: PP_4310

533. 2 Oxoadipatelipoamde 2 oxidoreductase decarboxylating and acceptor succinylating, EC 1.2.4.2
   2-oxoadipate(2-) + hydron + (R)-lipoamide => S Glutaryldihydrolipoamide + CO2  (cytosol)
   Genes: sucB [PP_4188]

534. precorrin 6A reductase, EC 1.3.1.54
   hydron + NADPH(4-) + precorrin-6A(7-) => NADP(3-) + Precorrin 6B  (cytosol)
   Genes: cobK [PP_4832]

535. precorrin 6Y C5 15 methyltransferase decarboxylating, EC 2.1.1.132
   2 (S)-S-adenosyl-L-methionine + Precorrin 6B => 2 S-adenosyl-L-homocysteine zwitterion + CO2 + 2 hydron + Precorrin 8  (cytosol)
   Genes: cobL [PP_4830]

536. precorrin 8X methylmutase, EC 5.4.1.2
   hydron + Precorrin 8 => Hydrogenobyrinate  (cytosol)
   Genes: cobH [PP_4828]

537. hydrogenobyrinic acid a c diamide synthase glutamine hydrolysing
   2 ATP(4-) + 2 L-glutamine + H2O + Hydrogenobyrinate => 2 ADP(3-) + 2 L-glutamate(1-) + 2 hydron + Hydrogenobyrinate a c diamide + diphosphate(3-)  (cytosol)
   Genes: cobB [PP_1673]

538. cobaltochelatase
   ATP(4-) + cobalt(2+) + H2O + Hydrogenobyrinate a c diamide => ADP(3-) + Cob II yrinate a c diamide + 2 hydron + phosphate  (cytosol)
   Genes: cobN [PP_3507]

539. Phosphatidylserine decarboxylase n C120, EC 4.1.1.65
   hydron + Phosphatidylserine didodecanoyl n C120 => CO2 + Phosphatidylethanolamine didodecanoyl n C120  (cytosol)
   Genes: psd [PP_4908]

540. Phosphatidylserine decarboxylase n C140, EC 4.1.1.65
   hydron + Phosphatidylserine ditetradecanoyl n C140 => CO2 + Phosphatidylethanolamine ditetradecanoyl n C140  (cytosol)
   Genes: psd [PP_4908]

541. Phosphatidylserine decarboxylase n C141, EC 4.1.1.65
   hydron + Phosphatidylserine ditetradec 7 enoyl n C141 => CO2 + Phosphatidylethanolamine ditetradec 7 enoyl n C141  (cytosol)
   Genes: psd [PP_4908]

542. Phosphatidylserine decarboxylase n C160, EC 4.1.1.65
   hydron + Phosphatidylserine dihexadecanoyl n C160 => CO2 + 1,2-dihexadecanoyl-sn-glycero-3-phosphoethanolamine zwitterion  (cytosol)
   Genes: psd [PP_4908]

543. Phosphatidylserine decarboxylase n C161, EC 4.1.1.65
   hydron + Phosphatidylserine dihexadec 9 enoyl n C161 => CO2 + Phosphatidylethanolamine dihexadec 9enoyl n C161  (cytosol)
   Genes: psd [PP_4908]

544. phosphoethanolamine transferase c C161
   Heptosyl 1 3 biphospho 2 4 heptosyl 1 5 kdo2 lipidA + Phosphatidylethanolamine dihexadec 9enoyl n C161 => 1,2-di-palmitoleoyl-2-sn-glycerol + Heptosyl 1 3 ethanolaminephosphate 2 phospho 4 heptosyl 1 5 kdo2 lipidA  (cytosol)

545. diacylglycerol kinase n C161, EC 2.7.1.107
   1,2-di-palmitoleoyl-2-sn-glycerol + ATP(4-) => ADP(3-) + hydron + 1 2 dihexadec 9 enoyl sn glycerol 3 phosphate  (cytosol)
   Genes: dgkA-I [PP_1636] or dgkA-II [PP_2973]

546. Phosphatidate phosphatase n C161, EC 3.1.3.4
   H2O + 1 2 dihexadec 9 enoyl sn glycerol 3 phosphate => 1,2-di-palmitoleoyl-2-sn-glycerol + phosphate  (cytosol)

547. Phosphatidylserine decarboxylase n C180, EC 4.1.1.65
   hydron + Phosphatidylserine dioctadecanoyl n C180 => CO2 + 1,2-distearoylphosphatidylethanolamine zwitterion  (cytosol)
   Genes: psd [PP_4908]

548. Phosphatidylserine decarboxylase n C181, EC 4.1.1.65
   hydron + Phosphatidylserine dioctadec 11 enoyl n C181 => CO2 + Phosphatidylethanolamine dioctadec 11 enoyl n C181  (cytosol)
   Genes: psd [PP_4908]

549. cyclopropane fatty acid synthase Phosphatidylethanolamine n C180, EC 2.1.1.79
   2 (S)-S-adenosyl-L-methionine + Phosphatidylethanolamine dioctadec 11 enoyl n C181 => 2 S-adenosyl-L-homocysteine zwitterion + Cyclopropane phosphatidylethanolamine dioctadec 11 12 cyclo anoyl n C180 cyclo + 2 hydron  (cytosol)
   Genes: cfa [PP_2734]

550. epoxyqueuosine reductase trnahis
   hydron + NADH(2-) + L Histidyl tRNA His epoxyqueuosine34 => H2O + NAD(1-) + L Histidyl tRNA His queuosine34  (cytosol)
   Genes: queG [PP_4900]

551. 3 hydroxyacyl CoA dehydrogenase 3 oxo 9Z hexadecenyl CoA, EC 1.1.1.35
   S 3 hydroxy 9Z hexadecenyl CoA + NAD(1-) => 3 oxo 9Z hexadecenyl CoA + hydron + NADH(2-)  (cytosol)
   Genes: fadBA [PP_2214] or fadB [PP_2136]

552. epoxyqueuosine reductase trnatyr
   hydron + NADH(2-) + Trnatyr epoxyqueuosine34 => H2O + NAD(1-) + TRNA tyr queuosine34  (cytosol)
   Genes: queG [PP_4900]

553. 3 hydroxyacyl CoA dehydrogenase 3 oxo 7Z tetradecenyl CoA, EC 1.1.1.35
   S 3 hydroxy 7Z tetradecenyl CoA + NAD(1-) => 3 oxo 7Z tetradecenyl CoA + hydron + NADH(2-)  (cytosol)
   Genes: fadBA [PP_2214] or fadB [PP_2136]

554. epoxyqueuosine reductase trnaasp
   hydron + NADH(2-) + Trnaasp epoxyqueuosine34 => H2O + NAD(1-) + TRNA asp queuosine34  (cytosol)
   Genes: queG [PP_4900]

555. 3 hydroxyacyl CoA dehydrogenase 3 oxo 5Z dodedecenyl CoA, EC 1.1.1.35
   S 3 hydroxy 5Z dodedecenyl CoA + NAD(1-) => 3 oxo 5Z dodedecenyl CoA + hydron + NADH(2-)  (cytosol)
   Genes: fadBA [PP_2214] or fadB [PP_2136]

556. Rubredoxin oxidoreductase reversible
   NADH(2-) + 2 Rubredoxin oxidized <=> hydron + NAD(1-) + 2 Rubredoxin reduced  (cytosol)
   Genes: PP_5371 or (rubA [PP_5315] and alkT [PP_5314])

557. R Hydroxyacyl CoANADP oxidoreductase, EC 1.1.1.36
   3 oxo 5Z 8Z tetradec dienyl CoA + hydron + NADPH(4-) <=> 3 hydroxy 5Z 8Z tetradecedienyl CoA + NADP(3-)  (cytosol)
   Genes: fabG [PP_1914]

558. 3R 3 Hydroxyacyl CoANADP oxidoreductase, EC 1.1.1.36
   3-oxohexanoyl-CoA(4-) + hydron + NADPH(4-) <=> Hydroxyhexanoyl CoA + NADP(3-)  (cytosol)
   Genes: fabG [PP_1914]

559. 3R 3 Hydroxyacyl CoANADP oxidoreductase, EC 1.1.1.36
   3 oxoheptanoyl CoA + hydron + NADPH(4-) <=> 3 Hydroxyheptanoyl CoA + NADP(3-)  (cytosol)
   Genes: fabG [PP_1914]

560. 3R 3 Hydroxyacyl CoANADP oxidoreductase, EC 1.1.1.36
   3-oxooctanoyl-CoA(4-) + hydron + NADPH(4-) <=> Hydroxyoctanoyl CoA + NADP(3-)  (cytosol)
   Genes: fabG [PP_1914]

561. 3R 3 Hydroxyacyl CoANADP oxidoreductase, EC 1.1.1.36
   3 Oxononanoyl CoA + hydron + NADPH(4-) <=> 3 Hydroxynonanoyl CoA + NADP(3-)  (cytosol)
   Genes: fabG [PP_1914]

562. R Hydroxyacyl CoANADP oxidoreductase, EC 1.1.1.36
   3 Oxophenyldecanoyl CoA + hydron + NADPH(4-) <=> 3 Hydroxyphenyldecanoyl CoA + NADP(3-)  (cytosol)
   Genes: fabG [PP_1914]

563. R Hydroxyacyl CoANADP oxidoreductase, EC 1.1.1.36
   3 Oxophenylbutanoyl CoA + hydron + NADPH(4-) <=> 3 Hydroxyphenylbutanoyl CoA + NADP(3-)  (cytosol)
   Genes: fabG [PP_1914]

564. R Hydroxyacyl CoANADP oxidoreductase, EC 1.1.1.36
   3 Oxophenylpentanoyl CoA + hydron + NADPH(4-) <=> 3 Hydroxyphenylpentanoyl CoA + NADP(3-)  (cytosol)
   Genes: fabG [PP_1914]

565. R Hydroxyacyl CoANADP oxidoreductase, EC 1.1.1.36
   3 Oxophenylhexanoyl CoA + hydron + NADPH(4-) <=> 3 Hydroxyphenylhexanoyl CoA + NADP(3-)  (cytosol)
   Genes: fabG [PP_1914]

566. R Hydroxyacyl CoANADP oxidoreductase, EC 1.1.1.36
   3 Oxophenylheptanoyl CoA + hydron + NADPH(4-) <=> 3 Hydroxyphenylheptanoyl CoA + NADP(3-)  (cytosol)
   Genes: fabG [PP_1914]

567. R Hydroxyacyl CoANADP oxidoreductase, EC 1.1.1.36
   3 Oxophenyloctanoyl CoA + hydron + NADPH(4-) <=> 3 Hydroxyphenyloctanoyl CoA + NADP(3-)  (cytosol)
   Genes: fabG [PP_1914]

568. R Hydroxyacyl CoANADP oxidoreductase, EC 1.1.1.36
   3 Oxophenylnonanoyl CoA + hydron + NADPH(4-) <=> 3 Hydroxyphenylnonanoyl CoA + NADP(3-)  (cytosol)
   Genes: fabG [PP_1914]

569. R Hydroxyacyl CoANADP oxidoreductase, EC 1.1.1.36
   3 Oxo 6 acetylthiohexanoyl CoA + hydron + NADPH(4-) <=> 3 Hydroxy 6 acetylthiohexanoyl CoA + NADP(3-)  (cytosol)
   Genes: fabG [PP_1914]

570. R hydroxy acetylthio acyl CoA thioesterase Acetylthio C60
   3 Hydroxy 6 acetylthiohexanoyl CoA + H2O => 3 Hydroxy 6acetylthiohexanoic acid + coenzyme A(4-) + hydron  (cytosol)
   Genes: tesB [PP_4762]

571. 3_Oxopentanoyl_CoA thiolase
   3 Oxopentanoyl CoA + coenzyme A(4-) => acetyl-CoA(4-) + propionyl-CoA(4-)  (cytosol)
   Genes: pcaF-II [PP_2137]

572. Levulinate_CoA ligase
   4 Oxopentanoate + ATP(4-) + coenzyme A(4-) => 4 Oxopentanoyl CoA + adenosine 5'-monophosphate(2-) + diphosphate(3-)  (cytosol)
   Genes: PP_2795

573. 4_Oxopentanoyl_CoA 4_dehydrogenase (NAD)
   4 Oxopentanoyl CoA + hydron + NADH(2-) => 4 Hydroxypentanoyl CoA + NAD(1-)  (cytosol)
   Genes: PP_2794

574. 3 hydroxyacyl CoA dehydrogenase 3 oxo 9Z octadecenyl CoA, EC 1.1.1.35
   S 3 hydroxy 9Z octadecenyl CoA + NAD(1-) => 3 oxo 9Z octadecenyl CoA + hydron + NADH(2-)  (cytosol)
   Genes: fadBA [PP_2214] or fadB [PP_2136]

575. GDP 4 dehydro 6 deoxy D mannose reductase
   GDP-4-dehydro-6-deoxy-alpha-D-mannose(2-) + hydron + NADPH(4-) => GDP D rhamnose + NADP(3-)  (cytosol)
   Genes: rmd [PP_1800]

576. glutamate-5-semialdehyde dehydrogenase
   L-gamma-glutamyl phosphate(2-) + hydron + NADPH(4-) <=> L-glutamic 5-semialdehyde zwitterion + NADP(3-) + phosphate  (cytosol)
   Genes: proA [PP_4811]

577. 3R_3_Hydroxypentanoyl_CoA reductase
   3 Hydroxypentoyl CoA + NADP(3-) => 3 Oxopentanoyl CoA + hydron + NADPH(4-)  (cytosol)
   Genes: fadB [PP_2136]

578. selenate adenylyltransferase, EC 2.7.7.4
   ATP(4-) + hydron + selenate => Adenylylselenate + diphosphate(3-)  (cytosol)
   Genes: cysD [PP_1303] and cysNC [PP_1304]

579. adenylyl selenate kinase, EC 2.7.1.25
   Adenylylselenate + ATP(4-) => 3 Phosphoadenylylselenate + ADP(3-) + hydron  (cytosol)
   Genes: cysD [PP_1303] and cysNC [PP_1304]

580. phosphoadenylyl selenate reductase glutaredoxin, EC 1.8.4.8
   3 Phosphoadenylylselenate + Glutaredoxin reduced => Glutaredoxin oxidized + 2 hydron + adenosine 3',5'-bismonophosphate(4-) + selenite(2-)  (cytosol)
   Genes: (cysH [PP_2328] and grx [PP_2958]) or (cysH [PP_2328] and grxC [PP_5054])

581. glutaredoxin reductase, EC 1.8.4.2
   Glutaredoxin oxidized + 2 glutathionate(1-) => Glutaredoxin reduced + glutathione disulfide(2-)  (cytosol)
   Genes: grxC [PP_5054] or grx [PP_2958]

582. adenosine 5 phosphosulfate reductase
   5'-adenylyl sulfate(2-) + Glutaredoxin reduced => adenosine 5'-monophosphate(2-) + Glutaredoxin oxidized + 2 hydron + sulfite  (cytosol)
   Genes: (cysH [PP_2328] and grxC [PP_5054]) or (cysH [PP_2328] and grx [PP_2958])

583. TNT nitroreductase 4 Hydroxylamino 2 6 dinitrotoluene
   hydron + 2 NADPH(4-) + 2,4,6-trinitrotoluene => 4 Hydroxylamino 2 6 dinitrotoluene + H2O + 2 NADP(3-)  (cytosol)
   Genes: xenA [PP_1254] or xenB [PP_0920] or PP_2486 or PP_1478 or nemA [PP_3173] or PP_2489 or ecd [PP_2490]

584. 2 4 6 dinitrotoluene meisenheimer dihydrideTNT derived hydroxylamines condensation
   4 Hydroxylamino 2 6 dinitrotoluene + 2 4 6 trinitrotoluene Meisenheimer dihydride complex => N N bis 3 5 dinitrotolyl amine + H2O + nitrite  (cytosol)
   Genes: PP_s0001

585. TNT nitroreductase 4 Hydroxylamino 2 6 dinitrotoluene
   hydron + 2 NADH(2-) + 2,4,6-trinitrotoluene => 4 Hydroxylamino 2 6 dinitrotoluene + H2O + 2 NAD(1-)  (cytosol)
   Genes: PP_2486 or nfnB [PP_2432]

586. 3 hydroxyacyl CoA dehydrogenase 3 oxo 7Z hexadecenyl CoA, EC 1.1.1.35
   S 3 hydroxy 7Z hexadecenyl CoA + NAD(1-) => 3 oxo 7Z hexadecenyl CoA + hydron + NADH(2-)  (cytosol)
   Genes: fadBA [PP_2214] or fadB [PP_2136]

587. TNT nitroreductase 2 Hydroxylamino 4 6 dinitrotoluene
   hydron + 2 NADPH(4-) + 2,4,6-trinitrotoluene => 2 Hydroxylamino 4 6 dinitrotoluene + H2O + 2 NADP(3-)  (cytosol)
   Genes: xenA [PP_1254] or xenB [PP_0920] or PP_2486 or PP_1478 or nemA [PP_3173] or PP_2489

588. 2 4 6 dinitrotoluene meisenheimer dihydrideTNT derived hydroxylamines condensation
   2 Hydroxylamino 4 6 dinitrotoluene + 2 4 6 trinitrotoluene Meisenheimer dihydride complex => N 2 methyl 3 5 dinitrophenyl 4 methyl 3 5 dinitroaniline + H2O + nitrite  (cytosol)
   Genes: PP_s0001

589. TNT nitroreductase 2 Hydroxylamino 4 6 dinitrotoluene
   hydron + 2 NADH(2-) + 2,4,6-trinitrotoluene => 2 Hydroxylamino 4 6 dinitrotoluene + H2O + 2 NAD(1-)  (cytosol)
   Genes: PP_2486

590. 3 hydroxyacyl CoA dehydrogenase 3 oxo 5Z tetradecenyl CoA, EC 1.1.1.35
   S 3 hydroxy 5Z tetradecenyl CoA + NAD(1-) => 3 oxo 5Z tetradecenyl CoA + hydron + NADH(2-)  (cytosol)
   Genes: fadBA [PP_2214] or fadB [PP_2136]

591. TNT nitroreductase Meisenheimer monohydride complex forming
   hydron + NADPH(4-) + 2 2,4,6-trinitrotoluene => NADP(3-) + 2 2 4 6 Trinitrotoluene Meisenheimer monohydride complex  (cytosol)
   Genes: xenB [PP_0920]

592. TNT nitroreductase Meisenheimer dihydride complex forming
   hydron + NADPH(4-) + 2 2 4 6 Trinitrotoluene Meisenheimer monohydride complex => NADP(3-) + 2 2 4 6 trinitrotoluene Meisenheimer dihydride complex  (cytosol)
   Genes: xenB [PP_0920]

593. UDP 2 acetamido 2 6 dideoxy D xylo 4 hexulose
   hydron + NADH(2-) + UDP 2 acetamido 2 6 dideoxy D xylo 4 hexulose => NAD(1-) + UDP 2 acetamido 2 deoxy D quinovose  (cytosol)
   Genes: wbpV [PP_1803]

594. UDP 2 acetamido 2 deoxy D quinovoseundecaprenylphosphate transferase
   ditrans,polycis-undecaprenyl phosphate(2-) + UDP 2 acetamido 2 deoxy D quinovose => uridine 5'-monophosphate(2-) + Undecaprenyl diphospho 2 acetamido 2 deoxy D quinovose  (cytosol)
   Genes: wbpL [PP_1804]

595. 3 hydroxyacyl CoA dehydrogenase 3 oxo 6Z octadecenyl CoA, EC 1.1.1.35
   S 3 hydroxy 6Z octadecenyl CoA + NAD(1-) => 3 oxo 6Z octadecenyl CoA + hydron + NADH(2-)  (cytosol)
   Genes: fadBA [PP_2214] or fadB [PP_2136]

596. UDP 2 acetamido 2 6 dideoxy D xylo 4 hexulose
   hydron + NADPH(4-) + UDP 2 acetamido 2 6 dideoxy D xylo 4 hexulose => NADP(3-) + UDP 2 acetamido 2 deoxy D quinovose  (cytosol)
   Genes: wbpV [PP_1803]

597. vanillateoxygen oxidoreductase demethylating
   hydron + NADH(2-) + dioxygen + vanillate => 3 4 Dihydroxybenzoate + formaldehyde + H2O + NAD(1-)  (cytosol)
   Genes: vanA [PP_3736] and vanB [PP_3737]

598. 3 hydroxyacyl CoA dehydrogenase 3 oxo 4Z hexadecenyl CoA, EC 1.1.1.35
   S 3 hydroxy 4Z hexadecenyl CoA + NAD(1-) => 3 oxo 4Z hexadecenyl CoA + hydron + NADH(2-)  (cytosol)
   Genes: fadBA [PP_2214] or fadB [PP_2136]

599. Aminomethyltransferase
   (6S)-5-formyltetrahydrofolate(2-) + hydron => H2O + (6R)-5,10-methenyltetrahydrofolate  (cytosol)
   Genes: gcvT-I [PP_0986] or gcvT-II [PP_5194]

600. pantetheine-4-phosphate adenylyltransferase
   ATP(4-) + 2 hydron + D-pantetheine 4'-phosphate(2-) => 3'-dephospho-CoA(2-) + diphosphate(3-)  (cytosol)
   Genes: coaD [PP_5123]

601. Enoyl-[acyl-carrier-protein] reductase (NADH) (n-C12:1)
   hydron + NADH(2-) + Trans 3 cis 5 dodecenoyl acyl carrier protein => Cis dodec 5 enoyl acyl carrier protein n C121 + NAD(1-)  (cytosol)
   Genes: PP_4635

602. 3 hydroxyacyl CoA dehydrogenase 3 oxo 9Z 12Z octadec dienyl CoA, EC 1.1.1.35
   S 3 hydroxy 9Z 12Z octadecedienyl CoA + NAD(1-) => 3 oxo 9Z 12Z octadec dienyl CoA + hydron + NADH(2-)  (cytosol)
   Genes: fadBA [PP_2214] or fadB [PP_2136]

603. Arginine deiminase
   L-argininium(1+) + H2O + hydron => L-citrulline + ammonium  (cytosol)
   Genes: arcA [PP_1001]

604. 4_Oxopentanoyl_CoA 4_dehydrogenase (NADP)
   4 Oxopentanoyl CoA + hydron + NADPH(4-) => 4 Hydroxypentanoyl CoA + NADP(3-)  (cytosol)
   Genes: PP_2794

605. baeyer-villiger monooxygenase
   hydron + 2 Nonanone + NADPH(4-) + dioxygen => H2O + Heptyl acetate + NADP(3-)  (cytosol)
   Genes: PP_2805

606. baeyer-villiger monooxygenase
   2 Decanone + hydron + NADPH(4-) + dioxygen => H2O + NADP(3-) + Octyl acetate  (cytosol)
   Genes: PP_2805

607. baeyer-villiger monooxygenase
   3 Decanone + hydron + NADPH(4-) + dioxygen => 0.5 Ethyl octanoate + H2O + 0.5 Heptyl propionate + NADP(3-)  (cytosol)
   Genes: PP_2805

608. baeyer-villiger monooxygenase
   4 Decanone + hydron + NADPH(4-) + dioxygen => H2O + Hexyl butirate + NADP(3-)  (cytosol)
   Genes: PP_2805

609. baeyer-villiger monooxygenase
   hydron + NADPH(4-) + dioxygen + 2 Undecanone => H2O + 0.22 Methyl decanoate + NADP(3-) + 0.78 Nonyl acetate  (cytosol)
   Genes: PP_2805

610. L ornithine 5 monooxygenase
   NADH(2-) + dioxygen + L-ornithinium(1+) => H2O + N5 hydroxyL ornithine + NAD(1-)  (cytosol)
   Genes: pvdA [PP_3796]

611. 3 hydroxyacyl CoA dehydrogenase 3 oxo 7Z 10Z hexadec dienyl CoA, EC 1.1.1.35
   S 3 hydroxy 7Z 10Z hexadecedienyl CoA + NAD(1-) => 3 oxo 7Z 10Z hexadec dienyl CoA + hydron + NADH(2-)  (cytosol)
   Genes: fadBA [PP_2214] or fadB [PP_2136]

612. 3 hydroxyacyl CoA dehydrogenase 3 oxo 5Z 8Z tetradec dienyl CoA, EC 1.1.1.35
   S 3 hydroxy 5Z 8Z tetradecedienyl CoA + NAD(1-) => 3 oxo 5Z 8Z tetradec dienyl CoA + hydron + NADH(2-)  (cytosol)
   Genes: fadBA [PP_2214] or fadB [PP_2136]

613. 3 hydroxyacyl CoA dehydrogenase 3 oxo 6Z dodedecenyl CoA, EC 1.1.1.35
   S 3 hydroxy 6Z dodedecenyl CoA + NAD(1-) => 3 oxo 6Z dodedecenyl CoA + hydron + NADH(2-)  (cytosol)
   Genes: fadBA [PP_2214] or fadB [PP_2136]

614. 3 hydroxyacyl CoA dehydrogenase 3 oxo 4Z decenyl CoA, EC 1.1.1.35
   3 Hydroxy 4Z decenoyl CoA + NAD(1-) => 3 oxo 4Z decenoyl CoA + hydron + NADH(2-)  (cytosol)
   Genes: fadBA [PP_2214] or fadB [PP_2136]

615. 2 Hydroxymuconate semialdehyde, EC 1.2.1.32
   H2O + 2 Hydroxy 5 methyl cis cis muconic semialdehyde + NAD(1-) => 2 hydron + 2 Hydroxy 5 methyl cis cis muconate + NADH(2-)  (cytosol)
   Genes: pWW0_096

616. 4 oxalocrotonate tautomerase pXylene
   2 Hydroxy 5 methyl cis cis muconate <=> 2 oxo 5 methyl cis muconate  (cytosol)
   Genes: pWW0_090 or PP_2504

617. sirohydrochlorin dehydrogenase NAD
   precorrin-2(7-) + NAD(1-) => hydron + NADH(2-) + Sirohydrochlorin  (cytosol)
   Genes: cysG [PP_3999]

618. Vanillin NAD oxidoreductase 34dhbald, EC 1.2.1.67
   3,4-dihydroxybenzaldehyde + H2O + NAD(1-) => 3 4 Dihydroxybenzoate + 2 hydron + NADH(2-)  (cytosol)
   Genes: vdh [PP_3357]

619. Histidinol dehydrogenase, cytosol
   H2O + L-histidinol(1+) + 2 NAD(1-) => 4 hydron + L-histidine zwitterion + 2 NADH(2-)  (cytosol)
   Genes: hisD [PP_0966]

620. Histidyl tRNA synthetase, EC 6.1.1.21
   ATP(4-) + L-histidine zwitterion + TRNA His => adenosine 5'-monophosphate(2-) + L Histidyl tRNA His + diphosphate(3-)  (cytosol)
   Genes: hisS [PP_0854]

621. phosphoadenylyl sulfate reductase glutaredoxin, EC 1.8.4.8
   Glutaredoxin reduced + 3'-phosphonato-5'-adenylyl sulfate(4-) => Glutaredoxin oxidized + 2 hydron + adenosine 3',5'-bismonophosphate(4-) + sulfite  (cytosol)
   Genes: (cysH [PP_2328] and grxC [PP_5054]) or (cysH [PP_2328] and grx [PP_2958])

622. phosphoethanolamine transferase c C181
   Heptosyl 1 3 biphospho 2 4 heptosyl 1 5 kdo2 lipidA + Phosphatidylethanolamine dioctadec 11 enoyl n C181 => 1,2-di-[(11Z)-octadecenoyl]glycerol + Heptosyl 1 3 ethanolaminephosphate 2 phospho 4 heptosyl 1 5 kdo2 lipidA  (cytosol)

623. diacylglycerol kinase n C181, EC 2.7.1.107
   1,2-di-[(11Z)-octadecenoyl]glycerol + ATP(4-) => ADP(3-) + hydron + 1 2 dioctadec 11 enoyl sn glycerol 3 phosphate  (cytosol)
   Genes: dgkA-I [PP_1636] or dgkA-II [PP_2973]

624. Phosphatidate phosphatase n C181, EC 3.1.3.4
   H2O + 1 2 dioctadec 11 enoyl sn glycerol 3 phosphate => 1,2-di-[(11Z)-octadecenoyl]glycerol + phosphate  (cytosol)

625. LPS heptose kinase III Pputida LPS core synthesis
   ATP(4-) + Heptosyl 1 3 ethanolaminephosphate 2 phospho 4 heptosyl 1 5 kdo2 lipidA => ADP(3-) + hydron + Phospho 6 heptosyl 1 3 ethanolaminephosphate 2 phospho 4 heptosyl 1 5 kdo2 lipidA  (cytosol)
   Genes: PP_0345 or PP_0346

626. LPS heptose carbamoyltransferase LPS core P putida synthesis
   carbamoyl phosphate(2-) + Phospho 6 heptosyl 1 3 ethanolaminephosphate 2 phospho 4 heptosyl 1 5 kdo2 lipidA => hydron + Carbamyl 7 phospho 6 heptosyl 1 3 ethanolaminephosphate 2 phospho 4 heptosyl 1 5 kdo2 lipidA + phosphate  (cytosol)
   Genes: PP_4944

627. galactosyltransferase LPS core synthesis galactosyl 1 3Hep1 heptosyl 1 3 heptosyl 1 5 kdo2 lipidA
   Carbamyl 7 phospho 6 heptosyl 1 3 ethanolaminephosphate 2 phospho 4 heptosyl 1 5 kdo2 lipidA + UDP-alpha-D-galactose(2-) => Galactosyl 1 3 LPS inner core kt + hydron + UDP(3-)  (cytosol)
   Genes: waaG [PP_0343]

628. glucosyltransferase LPS core synthesis glycosyl 1 4 galactosyl 1 3Hep1 heptosyl 1 3 heptosyl 1 5 kdo2 lipidA
   Galactosyl 1 3 LPS inner core kt + UDP-alpha-D-glucose(2-) => Glucosyl 1 4 galactosyl 1 3 LPS iner core kt + hydron + UDP(3-)  (cytosol)
   Genes: PP_4943

629. LPS alanyltransferase LPS core Pputida synthesis
   L Alanyl tRNA Ala + Glucosyl 1 4 galactosyl 1 3 LPS iner core kt => Glucosyl 1 4 alanyl 2 galactosyl 1 3Hep1 heptosyl 1 3 heptosyl 1 5 kdo2 lipidA + TRNA Ala  (cytosol)

630. glycosyltransferase III LPS core synthesis glucosyl 1 3 glucosyl 1 4 alanyl 2 galactosyl 1 3Hep1 heptosyl 1 3 heptosyl 1 5 kdo2 lipidA
   Glucosyl 1 4 alanyl 2 galactosyl 1 3Hep1 heptosyl 1 3 heptosyl 1 5 kdo2 lipidA + UDP-alpha-D-glucose(2-) => Glucosyl 1 3 glucosyl 1 4 alanyl 2 galactosyl 1 3Hep1 heptosyl 1 3 heptosyl 1 5 kdo2 lipidA + hydron + UDP(3-)  (cytosol)

631. glycosyltransferase IV LPS core synthesis glucosyl 1 6 glucosyl 1 3 glucosyl 1 4 alanyl 2 galactosyl 1 3Hep1 heptosyl 1 3 heptosyl 1 5 kdo2 lipidA
   Glucosyl 1 3 glucosyl 1 4 alanyl 2 galactosyl 1 3Hep1 heptosyl 1 3 heptosyl 1 5 kdo2 lipidA + UDP-alpha-D-glucose(2-) => hydron + Lipopolysaccharide core Pputida + UDP(3-)  (cytosol)

632. ribonucleoside diphosphate reductase UDP, EC 1.17.4.1
   Reduced thioredoxin + UDP(3-) => dUDP(3-) + H2O + Oxidized thioredoxin  (cytosol)
   Genes: (nrdB [PP_1177] and nrdA [PP_1179] and trxA [PP_5215]) or (nrdB [PP_1177] and nrdA [PP_1179] and trx [PP_0510]) or (nrdB [PP_1177] and nrdA [PP_1179] and trxC [PP_5069])

633. Alanyl tRNA synthetase, EC 6.1.1.7
   L-alanine + ATP(4-) + TRNA Ala => L Alanyl tRNA Ala + adenosine 5'-monophosphate(2-) + diphosphate(3-)  (cytosol)
   Genes: alaS [PP_4474]